One subsystem of EMBL GEMs Eubacterium limosum ATCC 8486, a genome-scale metabolic model of Eubacterium limosum ATCC 8486: 10 reactions and 12 genes.
The model file names no subsystems; reactions are grouped by the subsystem or pathway that their identifiers have in BiGG, VMH, KEGG or MetaCyc, so a group may be only a fragment of its pathway.

- Cys-Gly + H2O → L-Cysteine + Glycine in the cytosol. Alanyl aminopeptidase (cys-gly) (EC 3.4.13.18), encoded by B2M23_RS13895 or nifS.
- L-Cysteine + H2O → Hydrogen sulfide + Ammonium + Pyruvate in the cytosol. Cysteine Desulfhydrase (EC 4.4.1.8), encoded by B2M23_RS08245.
- O-Acetyl-L-serine + Hydrogen sulfide → Acetate + L-Cysteine + H+ in the cytosol. Cysteine synthase (EC 2.5.1.65), encoded by WP_038351134.1 or cysK or cysK.
- L-Cysteine → L-Alanine + Sulfur in the cytosol. Cysteine desulfurase, encoded by B2M23_RS19735.
- ATP + GTP + H2O + Sulfate → Adenosine 5'-phosphosulfate + GDP + Phosphate + Diphosphate in the cytosol. Sulfate adenyltransferase (EC 2.7.7.4), encoded by tuf.
- Adenosine 5'-phosphosulfate + ATP → ADP + H+ + 3'-Phosphoadenylyl sulfate in the cytosol. Adenylyl-sulfate kinase (EC 2.7.1.25), encoded by B2M23_RS14060.
- 3'-Phosphoadenylyl sulfate + Reduced thioredoxin → 2 H+ + Adenosine 3',5'-bisphosphate + Sulfite + Oxidized thioredoxin in the cytosol. Phosphoadenylyl-sulfate reductase (thioredoxin) (EC 1.8.4.8), encoded by trxA.
- H2O + Adenosine 3',5'-bisphosphate → AMP + Phosphate in the cytosol. 3',5'-bisphosphate nucleotidase (EC 3.1.3.7), no gene assigned.
- Glutaredoxin (reduced) + 3'-Phosphoadenylyl sulfate → Glutaredoxin (oxidized) + 2 H+ + Adenosine 3',5'-bisphosphate + Sulfite in the cytosol. Phosphoadenylyl-sulfate reductase (glutaredoxin) (EC 1.8.4.8), encoded by WP_013381006.1.
- Acetyl-CoA + L-Serine ⇌ O-Acetyl-L-serine + CoA in the cytosol. Serine O-acetyltransferase (EC 2.3.1.30), encoded by WP_038351363.1 or B2M23_RS06575.

Subsystem: Cysteine Metabolism